One subsystem of SRR9222124.asm1 (Gibbons-Lab/2021_microbiome_course_data), a genome-scale metabolic model of an organism or community that the file does not name: 4 reactions and 5 genes.
The model file names no subsystems; reactions are grouped by the subsystem or pathway that their identifiers have in BiGG, VMH, KEGG or MetaCyc, so a group may be only a fragment of its pathway.

reaction | equation | compartment | EC | gene rule | PMID
Dihydrodipicolinate reductase (NADH) reversible | 2,3-Dihydrodipicolinate + H+ + NADH → NAD+ + 2,3,4,5-Tetrahydrodipicolinate | cytosol | 1.3.1.26 | k79_66_99 | -
L-2,3,4,5-tetrahydrodipicolinate N2-acetyltransferase | Acetyl-CoA + H2O + 2,3,4,5-Tetrahydrodipicolinate ⇌ CoA + N-Acetyl-L-2-amino-6-oxopimelate | cytosol | 2.3.1.-, 2.3.1.89 | k79_66_100 | -
E N-acetyl-L,L-diaminopimelate aminotransferase | L-Glutamate + N-Acetyl-L-2-amino-6-oxopimelate ⇌ 2-Oxoglutarate + N6-Acetyl-LL-2,6-diaminoheptanedioate | cytosol | 2.6.1.- | k79_79_110 | -
N-acetyl-L,L-diaminopimelate deacetylase | H2O + N6-Acetyl-LL-2,6-diaminoheptanedioate ⇌ LL-2,6-Diaminoheptanedioate + Acetate | cytosol | 3.5.1.47 | k79_20_3 or k79_49_62 | -

Subsystem: Lysine biosynthesis